One subsystem of BiGG (Jingyi-Cai/OptME), a genome-scale metabolic model of an organism or community that the file does not name: 7 reactions.
The model file names no subsystems; reactions are grouped by the subsystem or pathway that their identifiers have in BiGG, VMH, KEGG or MetaCyc, so a group may be only a fragment of its pathway.

- H+ + Homogentisate + Phytyl diphosphate -> 2-Methyl-6-phytylquinol + CO2 + Diphosphate in the cytosol. Homogenitisate phytyltransferase (EC 2.5.1.115), no gene assigned.
- 2-Methyl-6-phytylquinol -> Delta-Tocopherol in the cytosol. Tocopherol cyclase (d) (EC 5.5.1.24), no gene assigned.
- S-Adenosyl-L-methionine + Delta-Tocopherol <-> S-Adenosyl-L-homocysteine + Beta-Tocopherol + H+ in the cytosol. Tocopherol O-methyltransferase(2) (EC 2.1.1.95), no gene assigned.
- S-Adenosyl-L-methionine + Gamma-Tocopherol <-> S-Adenosyl-L-homocysteine + Alpha-Tocopherol + H+ in the cytosol. Tocopherol O-methyltransferase (EC 2.1.1.95), no gene assigned.
- 2-Methyl-6-phytylquinol + S-Adenosyl-L-methionine <-> 2,3-Dimethyl-5-phytylquinol + S-Adenosyl-L-homocysteine + H+ in the cytosol. 2-methyl-6-phytylbenzoquinone methyltransferase (EC 2.1.1.295), no gene assigned.
- 2,3-Dimethyl-5-phytylquinol -> Gamma-Tocopherol in the cytosol. Tocopherol cyclase (g) (EC 5.5.1.24), no gene assigned.
- 1,4-Dihydroxy-2-naphthoate + 2 Oxidized ferredoxin + Phytyl diphosphate -> CO2 + Demethylphylloquinone + 2 Reduced ferredoxin + H+ + Diphosphate in the cytosol. 1,4-dihydroxy-2-naphthoate phytyltransferase, no gene assigned.

Subsystem: Ubiquinone and other pterpenoids biosynthesis